AGORA2 Escherichia coli MS 107 1: Fluorobenzoate degradation
Organism: Escherichia coli MS 107 1
3 reactions and 1 gene.

- 3-Fluorocyclohexadiene-cis,cis-1,2-diol-1-carboxylate + NAD+ → 3-Fluorocatechol + CO2 + NADH in the cytosol. 3-fluorocyclohexadiene-cis,cis-1,2-diol-1-carboxylate:NAD+oxidoreductase (decarboxylating), encoded by WP_000347664.1.
- 4-Fluorocyclohexadiene-cis,cis-1,2-diol-1-carboxylate + NAD+ ⇌ 4-Fluorocatechol + CO2 + NADH in the cytosol. 4-fluorocyclohexadiene-cis,cis-1,2-diol-1-carboxylate:NAD+oxidoreductase (decarboxylating), encoded by WP_000347664.1.
- 5-Fluorocyclohexadiene-cis,cis-1,2-diol-1-carboxylate + NAD+ ⇌ 4-Fluorocatechol + CO2 + NADH in the cytosol. 5-Fluorocyclohexadiene-cis,cis-1,2-diol-1-carboxylate:NAD+oxidoreductase (decarboxylating), encoded by WP_000347664.1.